[2Fe-2S] iron-sulfur cluster biosynthesis in an organism or community that the file does not name
Subsystem of iHsaEC21_clean (MSBIDynamics/HMPV-Host-VBOF), a genome-scale metabolic model of an organism or community that the file does not name. It holds 3 reactions and 2 genes.
The model file names no subsystems; reactions are grouped by the subsystem or pathway that their identifiers have in BiGG, VMH, KEGG or MetaCyc, so a group may be only a fragment of its pathway.

1. RXN-14387 (RXN_45_14387)
   a [cysteine desulfurase]-(S-sulfanyl)2-[disordered-form scaffold protein] complex + 2 Fe3+ ⇌ a [cysteine desulfurase]-[scaffold protein-(2Fe-2S)] complex  (CCO-CYTOSOL)
   Genes: FXN

2. RXN-14385 (RXN_45_14385), EC 2.8.1.7
   a [cysteine desulfurase]-S-sulfanyl-[disordered-form scaffold protein] complex + L-cysteine ⇌ L-alanine + an S-sulfanyl-[cysteine desulfurase]-S-sulfanyl-[disordered-form scaffold protein] complex  (CCO-CYTOSOL)
   Genes: NFS1

3. RXN-15881 (RXN_45_15881), EC 2.8.1.7
   L-cysteine + an [L-cysteine desulfurase] ⇌ L-alanine + an S-sulfanyl-[L-cysteine desulfurase]  (CCO-CYTOSOL)
   Genes: NFS1